One subsystem of E. coli iJR904 (bioasp/meneco-pp), a genome-scale metabolic model of an organism or community that the file does not name: 7 reactions.
The model file names no subsystems; reactions are grouped by the subsystem or pathway that their identifiers have in BiGG, VMH, KEGG or MetaCyc, so a group may be only a fragment of its pathway.

1. Cyanate transport via proton symport
   Cyanate [extraorganism] + H+ [extraorganism] => H+ [cytosol] + Cyanate [cytosol]

2. D-galactarte transport via proton symport, reversible
   galct-D [extraorganism] + H+ [extraorganism] <=> H+ [cytosol] + galct-D [cytosol]

3. D-glucarate transport via proton symport, reversible
   D-Glucarate [extraorganism] + H+ [extraorganism] <=> H+ [cytosol] + D-Glucarate [cytosol]

4. 4-aminobutyrate/glutamate antiport
   4-Aminobutanoate [cytosol] + glu-L [extraorganism] <=> 4-Aminobutanoate [extraorganism] + glu-L [cytosol]

5. 3-hydroxycinnamic acid transport via proton symport, reversible
   3-hydroxycinnamic acid [extraorganism] + H+ [extraorganism] <=> H+ [cytosol] + 3-hydroxycinnamic acid [cytosol]

6. 3-(3-hydroxyphenyl)propionate transport via proton symport, reversible
   3-(3-hydroxy-phenyl)propionate [extraorganism] + H+ [extraorganism] <=> H+ [cytosol] + 3-(3-hydroxy-phenyl)propionate [cytosol]

7. 3-phenylpropionate transport via proton symport, reversible
   H+ [extraorganism] + Phenylpropanoate [extraorganism] <=> H+ [cytosol] + Phenylpropanoate [cytosol]

Subsystem: Putative Transporters